fatty acid synthesis in an organism or community that the file does not name
Subsystem of Model Exported from COBRA Toolbox (emilpaulitz/PCM), a genome-scale metabolic model of an organism or community that the file does not name. It holds 42 reactions and 23 genes.

reaction | equation | compartment | EC | gene rule | PMID
A-CoA carboxylase | Adenosine 5-triphosphate + [FA0705] CoA 2:0 [Acetyl coenzyme A] + Bicarbonate => Adenosine 5-diphosphate + Orthophosphate + H+, proton + [FA0705] CoA 3:1;O2 [Malonyl-Coenzyme A] | chloroplast | 6.4.1.2 | (ATBay_0_2G37280 and ATBay_0_5G23240 and ATBay_0_5G35670 and AtCg00500) or (ATBay_0_2G37280 and ATBay_0_5G24060 and ATBay_0_5G35670 and AtCg00500) | -
enoyl-(acyl carrier protein) reductase | NADH + H+, proton + [FA0706] 4:1(2E)-acp [But-2-enoyl-(acyl-carrier-protein)] => NAD+ + [FA0706] 4:0-acp [Butyryl-(acyl-carrier-protein)] | chloroplast | 1.3.1.9 | ATBay_0_2G13730 | -
ketoacyl-(ACP) synthase I | H+, proton + Malonyl-acyl-carrier-protein + [FA0706] 4:0-acp [Butyryl-(acyl-carrier-protein)] => CO2, carbon dioxide + holo-[acyl-carrier-protein] + [FA0706] 6:1;O-acp [3-Oxohexanoyl-(acyl-carrier-protein)] | chloroplast | 2.3.1.41 | ATBay_0_5G45310 | 21081696
malonyl-CoA:[acyl-carrier-protein] S-malonyltransferase | [FA0705] CoA 3:1;O2 [Malonyl-Coenzyme A] + holo-[acyl-carrier-protein] <=> CoA + Malonyl-acyl-carrier-protein | chloroplast | 2.3.1.39, 2.3.1.85, 2.3.1.86, 2.3.1.- | ATBay_0_2G29540 | -
ketoacyl-(ACP) synthase I | H+, proton + Malonyl-acyl-carrier-protein + [FA0706] 6:0-acp [Hexanoyl-(acyl-carrier-protein)] => CO2, carbon dioxide + holo-[acyl-carrier-protein] + [FA0706] 8:1;O-acp [3-Oxooctanoyl-(acyl-carrier-protein)] | chloroplast | 2.3.1.41 | ATBay_0_5G45310 | 21081696
decanoyl-[acyl-carrier protein] hydrolase | H2O, water + [FA0706] 10:0-acp [Decanoyl-(acyl-carrier-protein)] <=> H+, proton + holo-[acyl-carrier-protein] + Decanoic acid | chloroplast | 3.1.2.21 | - | -
enoyl-(acyl carrier protein) reductase | NADH + H+, proton + [FA0706] 6:1(2E)-acp [trans-Hex-2-enoyl-(acyl-carrier-protein)] => NAD+ + [FA0706] 6:0-acp [Hexanoyl-(acyl-carrier-protein)] | chloroplast | 1.3.1.9 | ATBay_0_2G13730 | -
enoyl-(acyl carrier protein) reductase | NADH + H+, proton + [FA0706] 8:1(2E)-acp [trans-Oct-2-enoyl-(acyl-carrier-protein)] => NAD+ + [FA0706] 8:0-acp [Octanoyl-(acyl-carrier-protein)] | chloroplast | 1.3.1.9 | ATBay_0_2G13730 | -
ketoacyl-(ACP) synthase I | H+, proton + Malonyl-acyl-carrier-protein + [FA0706] 8:0-acp [Octanoyl-(acyl-carrier-protein)] => CO2, carbon dioxide + holo-[acyl-carrier-protein] + [FA0706] 10:1;O-acp [3-Oxodecanoyl-(acyl-carrier-protein)] | chloroplast | 2.3.1.41 | ATBay_0_5G45310 | 21081696
dodecanoyl-[acyl-carrier-protein] hydrolase | H2O, water + [FA0706] 12:0-acp [Lauroyl-(acyl-carrier-protein)] <=> H+, proton + holo-[acyl-carrier-protein] + Dodecanoic acid | chloroplast | 3.1.2.21 | At3g25110 or At4g13050 | -
enoyl-(acyl carrier protein) reductase | NADH + H+, proton + [FA0706] 10:1(2E)-acp [10:1(2E)-acp [trans-Dec-2-enoyl-(acyl-carrier-protein)]] => NAD+ + [FA0706] 10:0-acp [Decanoyl-(acyl-carrier-protein)] | chloroplast | 1.3.1.9 | ATBay_0_2G13730 | -
ketoacyl-(ACP) synthase I | H+, proton + Malonyl-acyl-carrier-protein + [FA0706] 10:0-acp [Decanoyl-(acyl-carrier-protein)] => CO2, carbon dioxide + holo-[acyl-carrier-protein] + [FA0706] 12:1;O-acp [3-Oxododecanoyl-(acyl-carrier-protein)] | chloroplast | 2.3.1.41 | ATBay_0_5G45310 | 21081696
octanoyl-[acyl-carrier protein] hydrolase | H2O, water + [FA0706] 8:0-acp [Octanoyl-(acyl-carrier-protein)] <=> holo-[acyl-carrier-protein] + Octanoic acid | chloroplast | 3.1.2.21 | - | -
3-oxoacyl-(acyl-carrier-protein) reductase | NADPH + H+, proton + [FA0706] 12:1;O-acp [3-Oxododecanoyl-(acyl-carrier-protein)] => NADP+ + [FA0706] 12:0;O-acp [(R)-3-Hydroxydodecanoyl-(acyl-carrier-protein)] | chloroplast | 1.1.1.100 | ATBay_0_1G32810 | -
3-hydroxyacyl-(acyl-carrier-protein) dehydratase | [FA0706] 12:0;O-acp [(R)-3-Hydroxydodecanoyl-(acyl-carrier-protein)] => H2O, water + [FA0706] 12:1(2E)-acp [trans-Dodec-2-enoyl-(acyl-carrier-protein)] | chloroplast | 4.2.1.59 | ATBay_0_2G22100 or ATBay_0_5G18430 | 19101548
acyl-ACP Thioesterase | H2O, water + [FA0706] 16:0-acp [Hexadecanoyl-[acyl-carrier-protein]] => H+, proton + holo-[acyl-carrier-protein] + [FA0101] FA 16:0 | chloroplast | 3.1.2.14 | ATBay_0_1G17420 or ATBay_0_3G34300 | 12061798
enoyl-(acyl carrier protein) reductase | NADH + H+, proton + [FA0706] 12:1(2E)-acp [trans-Dodec-2-enoyl-(acyl-carrier-protein)] => NAD+ + [FA0706] 12:0-acp [Lauroyl-(acyl-carrier-protein)] | chloroplast | 1.3.1.9 | ATBay_0_2G13730 | -
ketoacyl-(ACP) synthase I | H+, proton + Malonyl-acyl-carrier-protein + [FA0706] 12:0-acp [Lauroyl-(acyl-carrier-protein)] => CO2, carbon dioxide + holo-[acyl-carrier-protein] + [FA0706] 14:1;O-acp [3-Oxotetradecanoyl-(acyl-carrier-protein)] | chloroplast | 2.3.1.41 | ATBay_0_5G45310 | 21081696
3-oxoacyl-(acyl-carrier-protein) reductase | NADPH + H+, proton + [FA0706] 14:1;O-acp [3-Oxotetradecanoyl-(acyl-carrier-protein)] => NADP+ + [FA0706] 14:0;O-acp [(3R)-3-Hydroxytetradecanoyl-(acyl-carrier-protein)] | chloroplast | 1.1.1.100 | ATBay_0_1G32810 | -
3-hydroxyacyl-(acyl-carrier-protein) dehydratase | [FA0706] 14:0;O-acp [(3R)-3-Hydroxytetradecanoyl-(acyl-carrier-protein)] => H2O, water + [FA0706] 14:1(2E)-acp [trans-Tetradec-2-enoyl-(acyl-carrier-protein)] | chloroplast | 4.2.1.59 | ATBay_0_2G22100 or ATBay_0_5G18430 | 19101548
acyl-ACP Thioesterase | H2O, water + [FA0706] 18:0-acp [Stearoyl-(acyl-carrier-protein)] => H+, proton + holo-[acyl-carrier-protein] + [FA0101] FA 18:0 | chloroplast | 3.1.2.14 | ATBay_0_1G17420 or ATBay_0_3G34300 | 12061798
enoyl-(acyl carrier protein) reductase | NADH + H+, proton + [FA0706] 14:1(2E)-acp [trans-Tetradec-2-enoyl-(acyl-carrier-protein)] => NAD+ + [FA0706] 14:0-acp [Tetradecanoyl-(acyl-carrier-protein)] | chloroplast | 1.3.1.9 | ATBay_0_2G13730 | -
ketoacyl-(ACP) synthase I | H+, proton + Malonyl-acyl-carrier-protein + [FA0706] 14:0-acp [Tetradecanoyl-(acyl-carrier-protein)] => CO2, carbon dioxide + holo-[acyl-carrier-protein] + [FA0706] 16:1;O-acp [3-Oxohexadecanoyl-(acyl-carrier-protein)] | chloroplast | 2.3.1.41 | ATBay_0_5G45310 | 21081696
3-oxoacyl-(acyl-carrier-protein) reductase | NADPH + H+, proton + [FA0706] 16:1;O-acp [3-Oxohexadecanoyl-(acyl-carrier-protein)] => NADP+ + [FA0706] 16:0;O-acp [(3R)-3-Hydroxypalmitoyl-(acyl-carrier-protein)] | chloroplast | 1.1.1.100 | ATBay_0_1G32810 | -
3-hydroxyacyl-(acyl-carrier-protein) dehydratase | [FA0706] 16:0;O-acp [(3R)-3-Hydroxypalmitoyl-(acyl-carrier-protein)] => H2O, water + [FA0706] 16:1(2E)-acp [trans-Hexadec-2-enoyl-(acyl-carrier-protein)] | chloroplast | 4.2.1.59 | ATBay_0_2G22100 or ATBay_0_5G18430 | 19101548
acyl-ACP Thioesterase | H2O, water + [FA0706] 18:1(9Z)-acp [Oleoyl-(acyl-carrier-protein)] => H+, proton + holo-[acyl-carrier-protein] + [FA0101] FA 18:1(9Z) | chloroplast | 3.1.2.14 | ATBay_0_1G17420 or ATBay_0_3G34300 | 12061798
enoyl-(acyl carrier protein) reductase | NADH + H+, proton + [FA0706] 16:1(2E)-acp [trans-Hexadec-2-enoyl-(acyl-carrier-protein)] => NAD+ + [FA0706] 16:0-acp [Hexadecanoyl-[acyl-carrier-protein]] | chloroplast | 1.3.1.9 | ATBay_0_2G13730 | -
ketoacyl-(ACP) synthase II | H+, proton + Malonyl-acyl-carrier-protein + [FA0706] 16:0-acp [Hexadecanoyl-[acyl-carrier-protein]] => CO2, carbon dioxide + holo-[acyl-carrier-protein] + [FA0706] 18:1;O-acp [3-Oxostearoyl-(acyl-carrier-protein)] | chloroplast | 2.3.1.179 | - | -
3-oxoacyl-(acyl-carrier-protein) reductase | NADPH + H+, proton + [FA0706] 18:1;O-acp [3-Oxostearoyl-(acyl-carrier-protein)] => NADP+ + [FA0706] 18:0;O-acp [(R)-3-Hydroxyoctadecanoyl-(acyl-carrier-protein)] | chloroplast | 1.1.1.100 | ATBay_0_1G32810 | -
3-hydroxyacyl-(acyl-carrier-protein) dehydratase | [FA0706] 18:0;O-acp [(R)-3-Hydroxyoctadecanoyl-(acyl-carrier-protein)] => H2O, water + [FA0706] 18:1(2E)-acp [trans-Octadec-2-enoyl-(acyl-carrier-protein)] | chloroplast | 4.2.1.59 | ATBay_0_2G22100 or ATBay_0_5G18430 | 19101548
tetradecanoyl-[acyl-carrier protein] hydrolase | H2O, water + [FA0706] 14:0-acp [Tetradecanoyl-(acyl-carrier-protein)] => holo-[acyl-carrier-protein] + Tetradecanoic acid | chloroplast | 3.1.2.14 | At3g25110 or At4g13050 | -
enoyl-(acyl carrier protein) reductase | NADH + H+, proton + [FA0706] 18:1(2E)-acp [trans-Octadec-2-enoyl-(acyl-carrier-protein)] => NAD+ + [FA0706] 18:0-acp [Stearoyl-(acyl-carrier-protein)] | chloroplast | 1.3.1.9 | ATBay_0_2G13730 | -
stearoyl-(acyl-carrier-protein) 9-desaturase | O2, oxygen + 2 H+, proton + 2 Reduced ferredoxin + [FA0706] 18:0-acp [Stearoyl-(acyl-carrier-protein)] => 2 H2O, water + 2 Oxidized ferredoxin + [FA0706] 18:1(9Z)-acp [Oleoyl-(acyl-carrier-protein)] | chloroplast | 1.14.19.2 | ATBay_0_1G42540 or ATBay_0_2G43020 or ATBay_0_3G11690 or ATBay_0_3G11700 or ATBay_0_3G11710 or ATBay_0_5G23920 or ATBay_0_5G23930 | 17072561
3-oxoacyl-(acyl-carrier-protein) reductase | NADPH + H+, proton + [FA0706] 4:0-acp [Acetoacetyl-(acyl-carrier-protein)] => NADP+ + [FA0706] 4:0;3OH-acp [(3R)-3-Hydroxybutanoyl-(acyl-carrier-protein)] | chloroplast | 1.1.1.100 | ATBay_0_1G32810 | -
3-hydroxyacyl-(acyl-carrier-protein) dehydratase | [FA0706] 4:0;3OH-acp [(3R)-3-Hydroxybutanoyl-(acyl-carrier-protein)] => H2O, water + [FA0706] 4:1(2E)-acp [But-2-enoyl-(acyl-carrier-protein)] | chloroplast | 4.2.1.59 | ATBay_0_2G22100 or ATBay_0_5G18430 | 19101548
3-oxoacyl-(acyl-carrier-protein) reductase | NADPH + H+, proton + [FA0706] 6:1;O-acp [3-Oxohexanoyl-(acyl-carrier-protein)] => NADP+ + [FA0706] 6:0;O-acp [(R)-3-Hydroxyhexanoyl-(acyl-carrier-protein)] | chloroplast | 1.1.1.100 | ATBay_0_1G32810 | -
3-hydroxyacyl-(acyl-carrier-protein) dehydratase | [FA0706] 6:0;O-acp [(R)-3-Hydroxyhexanoyl-(acyl-carrier-protein)] => H2O, water + [FA0706] 6:1(2E)-acp [trans-Hex-2-enoyl-(acyl-carrier-protein)] | chloroplast | 4.2.1.59 | ATBay_0_2G22100 or ATBay_0_5G18430 | 19101548
3-oxoacyl-(acyl-carrier-protein) reductase | NADPH + H+, proton + [FA0706] 8:1;O-acp [3-Oxooctanoyl-(acyl-carrier-protein)] => NADP+ + [FA0706] 8:1;O-acp [(3R)-3-Hydroxyoctanoyl-(acyl-carrier-protein)] | chloroplast | 1.1.1.100 | ATBay_0_1G32810 | -
3-hydroxyacyl-(acyl-carrier-protein) dehydratase | [FA0706] 8:1;O-acp [(3R)-3-Hydroxyoctanoyl-(acyl-carrier-protein)] => H2O, water + [FA0706] 8:1(2E)-acp [trans-Oct-2-enoyl-(acyl-carrier-protein)] | chloroplast | 4.2.1.59 | ATBay_0_2G22100 or ATBay_0_5G18430 | 19101548
3-oxoacyl-(acyl-carrier-protein) reductase | NADPH + H+, proton + [FA0706] 10:1;O-acp [3-Oxodecanoyl-(acyl-carrier-protein)] => NADP+ + [FA0706] 10:0;O-acp [(R)-3-Hydroxydecanoyl-(acyl-carrier-protein)] | chloroplast | 1.1.1.100 | ATBay_0_1G32810 | -
3-hydroxyacyl-(acyl-carrier-protein) dehydratase | [FA0706] 10:0;O-acp [(R)-3-Hydroxydecanoyl-(acyl-carrier-protein)] => H2O, water + [FA0706] 10:1(2E)-acp [10:1(2E)-acp [trans-Dec-2-enoyl-(acyl-carrier-protein)]] | chloroplast | 4.2.1.59 | ATBay_0_2G22100 or ATBay_0_5G18430 | 19101548
ketoacyl-(ACP) synthase III | [FA0705] CoA 2:0 [Acetyl coenzyme A] + H+, proton + Malonyl-acyl-carrier-protein => CoA + CO2, carbon dioxide + [FA0706] 4:0-acp [Acetoacetyl-(acyl-carrier-protein)] | chloroplast | 2.3.1.180 | ATBay_0_1G55740 | 20547590

Genes: ATBay_0_2G29540, ATBay_0_2G37280, ATBay_0_5G23240, ATBay_0_5G35670, AtCg00500, ATBay_0_5G24060, ATBay_0_2G13730, ATBay_0_1G17420, ATBay_0_3G34300, ATBay_0_2G22100, ATBay_0_5G18430, ATBay_0_1G32810, ATBay_0_5G45310, ATBay_0_1G55740, ATBay_0_1G42540, ATBay_0_2G43020, ATBay_0_3G11690, ATBay_0_3G11700, ATBay_0_3G11710, ATBay_0_5G23920, ATBay_0_5G23930, At3g25110, At4g13050